# Biosynthesis of secondary metabolites - Synechococcus elongatus PCC6301 (part 1 of 2)
KEGG pathway syc01110
Organism: Synechococcus elongatus PCC6301 (Prokaryotes > Bacteria > Cyanobacteriota > Synechococcus)
Derived from the reference map by orthology, which does not show that the pathway is active here.
Class: Pathway map

Lycopene biosynthesis, geranylgeranyl-PP => lycopene (module M00097, complete in this genome)
Step 1: Geranylgeranyl diphosphate <=> Prephytoene diphosphate. 2 Geranylgeranyl diphosphate <=> Diphosphate + Prephytoene diphosphate (R02065, EC 2.5.1.32). Catalysed by 15-cis-phytoene synthase: pys (syc2112_c).
Step 2: Prephytoene diphosphate <=> 15-cis-Phytoene. Prephytoene diphosphate <=> Diphosphate + 15-cis-Phytoene (R04218, EC 2.5.1.32). Catalysed by 15-cis-phytoene synthase: pys.
Step 3: 15-cis-Phytoene <=> 15,9'-dicis-Phytofluene. 15-cis-Phytoene + Plastoquinone <=> 15,9'-dicis-Phytofluene + Plastoquinol (R09653, EC 1.3.5.5). Catalysed by 15-cis-phytoene desaturase: pds (syc2113_c).
Step 4: 15,9'-dicis-Phytofluene <=> 9,15,9'-tricis-zeta-Carotene. 15,9'-dicis-Phytofluene + Plastoquinone <=> 9,15,9'-tricis-zeta-Carotene + Plastoquinol (R09654, EC 1.3.5.5). Catalysed by 15-cis-phytoene desaturase: pds.
Step 5: 9,15,9'-tricis-zeta-Carotene <=> 9,9'-dicis-zeta-Carotene (R09655, EC 5.2.1.12). Catalysed by zeta-carotene isomerase: syc2117_d.
Step 6: 9,9'-dicis-zeta-Carotene <=> 7,9,9'-tricis-Neurosporene. 9,9'-dicis-zeta-Carotene + Quinone <=> 7,9,9'-tricis-Neurosporene + Hydroquinone (R09656, EC 1.3.5.6). Catalysed by zeta-carotene desaturase: zds (syc2497_c).
Step 7: 7,9,9'-tricis-Neurosporene <=> 7,9,7',9'-tetracis-Lycopene. 7,9,9'-tricis-Neurosporene + Quinone <=> 7,9,7',9'-tetracis-Lycopene + Hydroquinone (R09658, EC 1.3.5.6). Catalysed by zeta-carotene desaturase: zds.
Step 8: 7,9,7',9'-tetracis-Lycopene <=> Lycopene (R07512, EC 5.2.1.13). Catalysed by prolycopene isomerase: syc0304_c.
Step 9: From the product of step 2: 15-cis-Phytoene <=> all-trans-Phytofluene. Reaction R09692. No gene is listed for this step.
Step 10: all-trans-Phytofluene <=> all-trans-zeta-Carotene. all-trans-Phytofluene + Acceptor <=> all-trans-zeta-Carotene + Reduced acceptor (R04787, EC 1.3.5.5). Catalysed by 15-cis-phytoene desaturase: pds.
Step 11: all-trans-zeta-Carotene <=> all-trans-Neurosporene. all-trans-zeta-Carotene + Reduced acceptor + Oxygen <=> all-trans-Neurosporene + 2 H2O + Acceptor (R04798, EC 1.3.5.6). Catalysed by zeta-carotene desaturase: zds.
Step 12: all-trans-Neurosporene <=> Lycopene. all-trans-Neurosporene + Reduced acceptor + Oxygen <=> Lycopene + Acceptor + 2 H2O (R04800, EC 1.3.5.6). Catalysed by zeta-carotene desaturase: zds.

Valine/isoleucine biosynthesis, pyruvate => valine / 2-oxobutanoate => isoleucine (module M00019, complete in this genome)
Step 1: Pyruvate <=> (S)-2-Acetolactate. (S)-2-Acetolactate + CO2 <=> 2 Pyruvate (R00226, EC 2.2.1.6). Catalysed by acetolactate synthase I/II/III large subunit: ilvB (syc1366_c); acetolactate synthase I/III small subunit: ilvN (syc1672_c).
Step 2: (S)-2-Acetolactate <=> 3-Hydroxy-3-methyl-2-oxobutanoic acid (R05071, EC 1.1.1.86). Catalysed by ketol-acid reductoisomerase: ilvC (syc0010_c).
Step 3: 3-Hydroxy-3-methyl-2-oxobutanoic acid <=> (R)-2,3-Dihydroxy-3-methylbutanoate. (R)-2,3-Dihydroxy-3-methylbutanoate + NADP+ <=> 3-Hydroxy-3-methyl-2-oxobutanoic acid + NADPH + H+ (R04440, EC 1.1.1.86). Catalysed by ketol-acid reductoisomerase: ilvC.
  Alternative to steps 2-3: (S)-2-Acetolactate => (R)-2,3-Dihydroxy-3-methylbutanoate. (R)-2,3-Dihydroxy-3-methylbutanoate + NADP+ <=> (S)-2-Acetolactate + NADPH + H+ (R04439, EC 1.1.1.86). Catalysed by ketol-acid reductoisomerase: ilvC.
Step 4: (R)-2,3-Dihydroxy-3-methylbutanoate <=> 3-Methyl-2-oxobutanoic acid. (R)-2,3-Dihydroxy-3-methylbutanoate <=> 3-Methyl-2-oxobutanoic acid + H2O (R04441, EC 4.2.1.9). Catalysed by dihydroxy-acid dehydratase: ilvD (syc0898_c).
Step 5: 3-Methyl-2-oxobutanoic acid <=> L-Valine. L-Valine + 2-Oxoglutarate <=> 3-Methyl-2-oxobutanoic acid + L-Glutamate (R01214, EC 2.6.1.42). Catalysed by branched-chain amino acid aminotransferase: livE (syc0517_c).
Step 6: New starting compound: 2-Oxobutanoate <=> (S)-2-Aceto-2-hydroxybutanoate. Pyruvate + 2-Oxobutanoate <=> (S)-2-Aceto-2-hydroxybutanoate + CO2 (R08648, EC 2.2.1.6). Catalysed by acetolactate synthase I/II/III large subunit: ilvB; acetolactate synthase I/III small subunit: ilvN.
Step 7: (S)-2-Aceto-2-hydroxybutanoate <=> (R)-3-Hydroxy-3-methyl-2-oxopentanoate (R05069, EC 1.1.1.86). Catalysed by ketol-acid reductoisomerase: ilvC.
Step 8: (R)-3-Hydroxy-3-methyl-2-oxopentanoate <=> (R)-2,3-Dihydroxy-3-methylpentanoate. (R)-2,3-Dihydroxy-3-methylpentanoate + NADP+ <=> (R)-3-Hydroxy-3-methyl-2-oxopentanoate + NADPH + H+ (R05068, EC 1.1.1.86). Catalysed by ketol-acid reductoisomerase: ilvC.
Step 9: (R)-2,3-Dihydroxy-3-methylpentanoate <=> (S)-3-Methyl-2-oxopentanoic acid. (R)-2,3-Dihydroxy-3-methylpentanoate <=> (S)-3-Methyl-2-oxopentanoic acid + H2O (R05070, EC 4.2.1.9). Catalysed by dihydroxy-acid dehydratase: ilvD.
Step 10: (S)-3-Methyl-2-oxopentanoic acid <=> L-Isoleucine. L-Isoleucine + 2-Oxoglutarate <=> (S)-3-Methyl-2-oxopentanoic acid + L-Glutamate (R02199, EC 2.6.1.42). Catalysed by branched-chain amino acid aminotransferase: livE.

Heme biosynthesis, plants and bacteria, glutamate => heme (module M00121, complete in this genome)
Step 1: L-Glutamate <=> L-Glutamyl-tRNA(Glu). tRNA(Glu) + L-Glutamate + ATP <=> L-Glutamyl-tRNA(Glu) + Diphosphate + AMP (R05578, EC 6.1.1.17). Catalysed by glutamyl-tRNA synthetase: gltX (syc1712_c).
Step 2: L-Glutamyl-tRNA(Glu) <=> (S)-4-Amino-5-oxopentanoate. L-Glutamyl-tRNA(Glu) + NADPH + H+ <=> (S)-4-Amino-5-oxopentanoate + tRNA(Glu) + NADP+ (R04109, EC 1.2.1.70). Catalysed by glutamyl-tRNA reductase: hemA (syc1016_d).
Step 3: (S)-4-Amino-5-oxopentanoate <=> 5-Aminolevulinate. 5-Aminolevulinate <=> (S)-4-Amino-5-oxopentanoate (R02272, EC 5.4.3.8). Catalysed by glutamate-1-semialdehyde 2,1-aminomutase: hemL (syc0881_c).
Step 4: 5-Aminolevulinate <=> Porphobilinogen. 2 5-Aminolevulinate <=> Porphobilinogen + 2 H2O (R00036, EC 4.2.1.24). Catalysed by porphobilinogen synthase: hemB (syc2301_c).
Step 5: Porphobilinogen <=> Hydroxymethylbilane. 4 Porphobilinogen + H2O <=> Hydroxymethylbilane + 4 Ammonia (R00084, EC 2.5.1.61). Catalysed by hydroxymethylbilane synthase: hemC (syc0575_c).
Step 6: Hydroxymethylbilane <=> Uroporphyrinogen III. Hydroxymethylbilane <=> Uroporphyrinogen III + H2O (R03165, EC 4.2.1.75). Catalysed by uroporphyrinogen-III synthase: hemD (syc1241_c).
Step 7: Uroporphyrinogen III <=> Coproporphyrinogen III. Uroporphyrinogen III <=> Coproporphyrinogen III + 4 CO2 (R03197, EC 4.1.1.37). Catalysed by uroporphyrinogen decarboxylase: hemE (syc0463_c).
Step 8: Coproporphyrinogen III <=> Protoporphyrinogen IX. Coproporphyrinogen III + Oxygen <=> Protoporphyrinogen IX + 2 CO2 + 2 H2O (R03220, EC 1.3.3.3). Catalysed by coproporphyrinogen III oxidase: hemF (syc0855_c).
Step 9: Protoporphyrinogen IX => Protoporphyrin. Protoporphyrinogen IX + 3 Acceptor <=> Protoporphyrin + 3 Reduced acceptor (R12605, EC 1.3.99.-). Catalysed by protoporphyrinogen IX oxidase: syc0691_d.
Step 10: Protoporphyrin <=> Heme. Protoporphyrin + Fe2+ <=> Heme + 2 H+ (R00310, EC 4.98.1.1). Catalysed by protoporphyrin/coproporphyrin ferrochelatase: hemH (syc1368_c).

C5 isoprenoid biosynthesis, non-mevalonate pathway (module M00096, complete in this genome)
Step 1: D-Glyceraldehyde 3-phosphate + Pyruvate <=> 1-Deoxy-D-xylulose 5-phosphate. Pyruvate + D-Glyceraldehyde 3-phosphate <=> 1-Deoxy-D-xylulose 5-phosphate + CO2 (R05636, EC 2.2.1.7). Catalysed by 1-deoxy-D-xylulose-5-phosphate synthase: dxs (syc1087_c).
Step 2: 1-Deoxy-D-xylulose 5-phosphate <=> 2-C-Methyl-D-erythritol 4-phosphate. 2-C-Methyl-D-erythritol 4-phosphate + NADP+ <=> 1-Deoxy-D-xylulose 5-phosphate + NADPH + H+ (R05688, EC 1.1.1.267). Catalysed by 1-deoxy-D-xylulose-5-phosphate reductoisomerase: dxr (syc2498_d).
Step 3: 2-C-Methyl-D-erythritol 4-phosphate <=> 4-(Cytidine 5'-diphospho)-2-C-methyl-D-erythritol. 2-C-Methyl-D-erythritol 4-phosphate + CTP <=> 4-(Cytidine 5'-diphospho)-2-C-methyl-D-erythritol + Diphosphate (R05633, EC 2.7.7.60). Catalysed by 2-C-methyl-D-erythritol 4-phosphate cytidylyltransferase: ispD (syc0848_d).
Step 4: 4-(Cytidine 5'-diphospho)-2-C-methyl-D-erythritol <=> 2-Phospho-4-(cytidine 5'-diphospho)-2-C-methyl-D-erythritol. 4-(Cytidine 5'-diphospho)-2-C-methyl-D-erythritol + ATP <=> 2-Phospho-4-(cytidine 5'-diphospho)-2-C-methyl-D-erythritol + ADP (R05634, EC 2.7.1.148). Catalysed by 4-diphosphocytidyl-2-C-methyl-D-erythritol kinase: ispE (syc1203_d).
Step 5: 2-Phospho-4-(cytidine 5'-diphospho)-2-C-methyl-D-erythritol <=> 2-C-Methyl-D-erythritol 2,4-cyclodiphosphate. 2-Phospho-4-(cytidine 5'-diphospho)-2-C-methyl-D-erythritol <=> 2-C-Methyl-D-erythritol 2,4-cyclodiphosphate + CMP (R05637, EC 4.6.1.12). Catalysed by 2-C-methyl-D-erythritol 2,4-cyclodiphosphate synthase: syc0380_d.
Step 6: 2-C-Methyl-D-erythritol 2,4-cyclodiphosphate <=> 1-Hydroxy-2-methyl-2-butenyl 4-diphosphate. 2-C-Methyl-D-erythritol 2,4-cyclodiphosphate + 2 Reduced ferredoxin <=> 1-Hydroxy-2-methyl-2-butenyl 4-diphosphate + H2O + 2 Oxidized ferredoxin (R08689, EC 1.17.7.1). Catalysed by (E)-4-hydroxy-3-methylbut-2-enyl-diphosphate synthase: syc0817_d. Alternatively: 1-Hydroxy-2-methyl-2-butenyl 4-diphosphate + H2O + Oxidized flavodoxin <=> 2-C-Methyl-D-erythritol 2,4-cyclodiphosphate + Reduced flavodoxin (R10859, EC 1.17.7.3). Catalysed by (E)-4-hydroxy-3-methylbut-2-enyl-diphosphate synthase: syc0817_d.
Step 7: 1-Hydroxy-2-methyl-2-butenyl 4-diphosphate <=> Isopentenyl diphosphate. 1-Hydroxy-2-methyl-2-butenyl 4-diphosphate + 2 Reduced ferredoxin + 2 H+ <=> Isopentenyl diphosphate + 2 Oxidized ferredoxin + H2O (R05884, EC 1.17.7.4). Catalysed by 4-hydroxy-3-methylbut-2-en-1-yl diphosphate reductase: lytB (syc1431_d).
Step 8: Isopentenyl diphosphate <=> Dimethylallyl diphosphate (R01123, EC 5.3.3.2). Catalysed by isopentenyl-diphosphate Delta-isomerase: syc2161_c.

Lysine biosynthesis, DAP aminotransferase pathway, aspartate => lysine (module M00527, complete in this genome)
Step 1: L-Aspartate <=> 4-Phospho-L-aspartate. ATP + L-Aspartate <=> ADP + 4-Phospho-L-aspartate (R00480, EC 2.7.2.4). Catalysed by aspartate kinase: lysC (syc0544_d).
Step 2: 4-Phospho-L-aspartate <=> L-Aspartate 4-semialdehyde. L-Aspartate 4-semialdehyde + Orthophosphate + NADP+ <=> 4-Phospho-L-aspartate + NADPH + H+ (R02291, EC 1.2.1.11). Catalysed by aspartate-semialdehyde dehydrogenase: asd (syc2246_d).
Step 3: L-Aspartate 4-semialdehyde <=> (2S,4S)-4-Hydroxy-2,3,4,5-tetrahydrodipicolinate. L-Aspartate 4-semialdehyde + Pyruvate <=> (2S,4S)-4-Hydroxy-2,3,4,5-tetrahydrodipicolinate + H2O (R10147, EC 4.3.3.7). Catalysed by 4-hydroxy-tetrahydrodipicolinate synthase: dapA (syc2247_d).
Step 4: (2S,4S)-4-Hydroxy-2,3,4,5-tetrahydrodipicolinate <=> 2,3,4,5-Tetrahydrodipicolinate. 2,3,4,5-Tetrahydrodipicolinate + NAD+ + H2O <=> (2S,4S)-4-Hydroxy-2,3,4,5-tetrahydrodipicolinate + NADH + H+ (R04198, EC 1.17.1.8). Catalysed by 4-hydroxy-tetrahydrodipicolinate reductase: dapB (syc1956_d). Alternatively: 2,3,4,5-Tetrahydrodipicolinate + NADP+ + H2O <=> (2S,4S)-4-Hydroxy-2,3,4,5-tetrahydrodipicolinate + NADPH + H+ (R04199, EC 1.17.1.8). Catalysed by 4-hydroxy-tetrahydrodipicolinate reductase: dapB.
Step 5: 2,3,4,5-Tetrahydrodipicolinate <=> LL-2,6-Diaminoheptanedioate. LL-2,6-Diaminoheptanedioate + 2-Oxoglutarate <=> 2,3,4,5-Tetrahydrodipicolinate + L-Glutamate + H2O (R07613, EC 2.6.1.83). Catalysed by LL-diaminopimelate aminotransferase: aspB (syc0687_c).
Step 6: LL-2,6-Diaminoheptanedioate <=> meso-2,6-Diaminoheptanedioate (R02735, EC 5.1.1.7). Catalysed by diaminopimelate epimerase: dapF (syc2167_c).
Step 7: meso-2,6-Diaminoheptanedioate <=> L-Lysine. meso-2,6-Diaminoheptanedioate <=> L-Lysine + CO2 (R00451, EC 4.1.1.20). Catalysed by diaminopimelate decarboxylase: lysA (syc1251_c).

Tryptophan biosynthesis, chorismate => tryptophan (module M00023, complete in this genome)
Step 1: Chorismate <=> Anthranilate. Chorismate + Ammonia <=> Anthranilate + Pyruvate + H2O (R00985, EC 4.1.3.27). Catalysed by anthranilate synthase component I: trpE (syc0542_c); anthranilate synthase component II: trpG (syc1115_d). Alternatively: Chorismate + L-Glutamine <=> Anthranilate + Pyruvate + L-Glutamate (R00986, EC 4.1.3.27). Catalysed by anthranilate synthase component I: trpE; anthranilate synthase component II: trpG.
Step 2: Anthranilate <=> N-(5-Phospho-D-ribosyl)anthranilate. N-(5-Phospho-D-ribosyl)anthranilate + Diphosphate <=> Anthranilate + 5-Phospho-alpha-D-ribose 1-diphosphate (R01073, EC 2.4.2.18). Catalysed by anthranilate phosphoribosyltransferase: trpD (syc1969_d).
Step 3: N-(5-Phospho-D-ribosyl)anthranilate <=> 1-(2-Carboxyphenylamino)-1-deoxy-D-ribulose 5-phosphate (R03509, EC 5.3.1.24). Catalysed by phosphoribosylanthranilate isomerase: trpF (syc1108_c).
Step 4: 1-(2-Carboxyphenylamino)-1-deoxy-D-ribulose 5-phosphate <=> Indoleglycerol phosphate. 1-(2-Carboxyphenylamino)-1-deoxy-D-ribulose 5-phosphate <=> Indoleglycerol phosphate + CO2 + H2O (R03508, EC 4.1.1.48). Catalysed by indole-3-glycerol phosphate synthase: trpC (syc0353_d).
Step 5: Indoleglycerol phosphate <=> L-Tryptophan. L-Serine + Indoleglycerol phosphate <=> L-Tryptophan + D-Glyceraldehyde 3-phosphate + H2O (R02722, EC 4.2.1.20). Catalysed by tryptophan synthase alpha chain: trpA (syc1106_d); tryptophan synthase beta chain: trpB (syc1948_c).

Threonine biosynthesis, aspartate => homoserine => threonine (module M00018, complete in this genome)
Step 1: L-Aspartate <=> 4-Phospho-L-aspartate. Reaction R00480 (lysC), as in step 1 of module M00527.
Step 2: 4-Phospho-L-aspartate <=> L-Aspartate 4-semialdehyde. Reaction R02291 (asd), as in step 2 of module M00527.
Step 3: L-Aspartate 4-semialdehyde <=> L-Homoserine. L-Homoserine + NAD+ <=> L-Aspartate 4-semialdehyde + NADH + H+ (R01773, EC 1.1.1.3). Catalysed by homoserine dehydrogenase: thrA (syc2003_c). Alternatively: L-Homoserine + NADP+ <=> L-Aspartate 4-semialdehyde + NADPH + H+ (R01775, EC 1.1.1.3). Catalysed by homoserine dehydrogenase: thrA.
Step 4: L-Homoserine <=> O-Phospho-L-homoserine. ATP + L-Homoserine <=> ADP + O-Phospho-L-homoserine (R01771, EC 2.7.1.39). Catalysed by homoserine kinase: thrB (syc0116_d).
Step 5: O-Phospho-L-homoserine <=> L-Threonine. O-Phospho-L-homoserine + H2O <=> L-Threonine + Orthophosphate (R01466, EC 4.2.3.1). Catalysed by threonine synthase: thrC (syc1498_c), thrC (syc2311_d).

Leucine biosynthesis, 2-oxoisovalerate => 2-oxoisocaproate (module M00432, complete in this genome)
Step 1: 3-Methyl-2-oxobutanoic acid + Acetyl-CoA <=> alpha-Isopropylmalate. alpha-Isopropylmalate + CoA <=> Acetyl-CoA + 3-Methyl-2-oxobutanoic acid + H2O (R01213, EC 2.3.3.13). Catalysed by 2-isopropylmalate synthase: leuA (syc0145_d), leuA (syc1089_d).
Step 2: alpha-Isopropylmalate <=> (2R,3S)-3-Isopropylmalate. alpha-Isopropylmalate <=> 2-Isopropylmaleate + H2O (R03968, EC 4.2.1.33). Catalysed by 3-isopropylmalate/(R)-2-methylmalate dehydratase large subunit: leuC (syc2197_d); 3-isopropylmalate/(R)-2-methylmalate dehydratase small subunit: leuD (syc1562_c). Then: (2R,3S)-3-Isopropylmalate <=> 2-Isopropylmaleate + H2O (R04001, EC 4.2.1.33). Catalysed by 3-isopropylmalate/(R)-2-methylmalate dehydratase large subunit: leuC; 3-isopropylmalate/(R)-2-methylmalate dehydratase small subunit: leuD.
Step 3: (2R,3S)-3-Isopropylmalate => 4-Methyl-2-oxopentanoate. (2R,3S)-3-Isopropylmalate + NAD+ <=> (2S)-2-Isopropyl-3-oxosuccinate + NADH + H+ (R04426, EC 1.1.1.85). Catalysed by 3-isopropylmalate dehydrogenase: leuB (syc2490_c). Then: 4-Methyl-2-oxopentanoate + CO2 <=> (2S)-2-Isopropyl-3-oxosuccinate (R01652). Non-enzymatic.

dTDP-L-Rha biosynthesis, Glc-1P => dTDP-L-Rha (module M00793, complete in this genome)
Step 1: D-Glucose 1-phosphate <=> dTDP-glucose. dTTP + D-Glucose 1-phosphate <=> Diphosphate + dTDP-glucose (R02328, EC 2.7.7.24). Catalysed by glucose-1-phosphate thymidylyltransferase: rfbA (syc1992_c).
Step 2: dTDP-glucose <=> dTDP-4-oxo-6-deoxy-D-glucose. dTDP-glucose <=> dTDP-4-oxo-6-deoxy-D-glucose + H2O (R06513, EC 4.2.1.46). Catalysed by dTDP-glucose 4,6-dehydratase: rfbB (syc1993_c).
Step 3: dTDP-4-oxo-6-deoxy-D-glucose <=> dTDP-4-dehydro-beta-L-rhamnose (R06514, EC 5.1.3.13). Catalysed by dTDP-4-dehydrorhamnose 3,5-epimerase: rfbC (syc1442_d), rfbC (syc1995_c).
Step 4: dTDP-4-dehydro-beta-L-rhamnose <=> dTDP-L-rhamnose. dTDP-L-rhamnose + NADP+ <=> dTDP-4-dehydro-beta-L-rhamnose + NADPH + H+ (R02777, EC 1.1.1.133). Catalysed by dTDP-4-dehydrorhamnose reductase: rfbD (syc1994_c).

Zeaxanthin biosynthesis, lycopene => beta-carotene => zeaxanthin (module M01045, complete in this genome)
Step 1: Lycopene <=> gamma-Carotene (R05341, EC 5.5.1.19). Catalysed by lycopene beta-cyclase: crtL (syc2031_d); lycopene cyclase CruP: syc0876_d.
Step 2: gamma-Carotene <=> beta-Carotene (R03824, EC 5.5.1.19). Catalysed by lycopene beta-cyclase: crtL; lycopene cyclase CruP: syc0876_d.
Step 3: beta-Carotene <=> beta-Cryptoxanthin. beta-Carotene + 2 Reduced ferredoxin + H+ + Oxygen <=> beta-Cryptoxanthin + 2 Oxidized ferredoxin + H2O (R07558, EC 1.14.13.-). Catalysed by beta-carotene hydroxylase: crtR (syc1667_c).
Step 4: beta-Cryptoxanthin <=> Zeaxanthin. beta-Cryptoxanthin + 2 Reduced ferredoxin + H+ + Oxygen <=> Zeaxanthin + 2 Oxidized ferredoxin + H2O (R07559, EC 1.14.13.-). Catalysed by beta-carotene hydroxylase: crtR.

C10-C20 isoprenoid biosynthesis, bacteria (module M00364, complete in this genome)
Step 1: Dimethylallyl diphosphate + Isopentenyl diphosphate <=> Geranyl diphosphate. Dimethylallyl diphosphate + Isopentenyl diphosphate <=> Diphosphate + Geranyl diphosphate (R01658, EC 2.5.1.1). Catalysed by geranylgeranyl diphosphate synthase, type II: crtE (syc0760_d).
Step 2: Geranyl diphosphate + Isopentenyl diphosphate <=> trans,trans-Farnesyl diphosphate. Geranyl diphosphate + Isopentenyl diphosphate <=> Diphosphate + trans,trans-Farnesyl diphosphate (R02003, EC 2.5.1.10). Catalysed by geranylgeranyl diphosphate synthase, type II: crtE.
Step 3: trans,trans-Farnesyl diphosphate + Isopentenyl diphosphate <=> Geranylgeranyl diphosphate. trans,trans-Farnesyl diphosphate + Isopentenyl diphosphate <=> Diphosphate + Geranylgeranyl diphosphate (R02061, EC 2.5.1.29). Catalysed by geranylgeranyl diphosphate synthase, type II: crtE.

Cysteine biosynthesis, serine => cysteine (module M00021, complete in this genome)
Step 1: L-Serine <=> O-Acetyl-L-serine. L-Serine + Acetyl-CoA <=> O-Acetyl-L-serine + CoA (R00586, EC 2.3.1.30). Catalysed by serine O-acetyltransferase: cysE (syc1686_c).
Step 2: O-Acetyl-L-serine + Hydrogen sulfide <=> L-Cysteine. O-Acetyl-L-serine + Hydrogen sulfide <=> L-Cysteine + Acetate (R00897, EC 2.5.1.47). Catalysed by cysteine synthase: cysM (syc1337_c), cysM (syc2453_d).

Histidine biosynthesis, PRPP => histidine (module M00026, partly present)
Step 1: 5-Phospho-alpha-D-ribose 1-diphosphate <=> 1-(5-Phospho-D-ribosyl)-ATP. 1-(5-Phospho-D-ribosyl)-ATP + Diphosphate <=> ATP + 5-Phospho-alpha-D-ribose 1-diphosphate (R01071, EC 2.4.2.17). Catalysed by ATP phosphoribosyltransferase: hisG (syc0754_d); ATP phosphoribosyltransferase regulatory subunit: hisZ (syc0726_c).
Step 2: 1-(5-Phospho-D-ribosyl)-ATP <=> Phosphoribosyl-AMP. 1-(5-Phospho-D-ribosyl)-ATP + H2O <=> Phosphoribosyl-AMP + Diphosphate (R04035, EC 3.6.1.31). Catalysed by phosphoribosyl-AMP cyclohydrolase / phosphoribosyl-ATP pyrophosphohydrolase: hisIE (syc2101_d).
Step 3: Phosphoribosyl-AMP <=> 5-(5-Phospho-D-ribosylaminoformimino)-1-(5-phosphoribosyl)-imidazole-4-carboxamide. Phosphoribosyl-AMP + H2O <=> 5-(5-Phospho-D-ribosylaminoformimino)-1-(5-phosphoribosyl)-imidazole-4-carboxamide (R04037, EC 3.5.4.19). Catalysed by phosphoribosyl-AMP cyclohydrolase / phosphoribosyl-ATP pyrophosphohydrolase: hisIE.
Step 4: 5-(5-Phospho-D-ribosylaminoformimino)-1-(5-phosphoribosyl)-imidazole-4-carboxamide <=> N-(5'-Phospho-D-1'-ribulosylformimino)-5-amino-1-(5''-phospho-D-ribosyl)-4-imidazolecarboxamide (R04640, EC 5.3.1.16). Catalysed by phosphoribosylformimino-5-aminoimidazole carboxamide ribotide isomerase: hisA (syc2265_c).
Step 5: N-(5'-Phospho-D-1'-ribulosylformimino)-5-amino-1-(5''-phospho-D-ribosyl)-4-imidazolecarboxamide <=> D-erythro-1-(Imidazol-4-yl)glycerol 3-phosphate. N-(5'-Phospho-D-1'-ribulosylformimino)-5-amino-1-(5''-phospho-D-ribosyl)-4-imidazolecarboxamide + L-Glutamine <=> D-erythro-1-(Imidazol-4-yl)glycerol 3-phosphate + 1-(5'-Phosphoribosyl)-5-amino-4-imidazolecarboxamide + L-Glutamate (R04558, EC 4.3.2.10). Catalysed by imidazole glycerol-phosphate synthase subunit HisF: hisF (syc2006_c); imidazole glycerol-phosphate synthase subunit HisH: hisH (syc2467_c).
Step 6: D-erythro-1-(Imidazol-4-yl)glycerol 3-phosphate <=> 3-(Imidazol-4-yl)-2-oxopropyl phosphate. D-erythro-1-(Imidazol-4-yl)glycerol 3-phosphate <=> 3-(Imidazol-4-yl)-2-oxopropyl phosphate + H2O (R03457, EC 4.2.1.19). Catalysed by imidazoleglycerol-phosphate dehydratase: hisB (syc1379_d).
Step 7: 3-(Imidazol-4-yl)-2-oxopropyl phosphate <=> L-Histidinol phosphate. L-Histidinol phosphate + 2-Oxoglutarate <=> 3-(Imidazol-4-yl)-2-oxopropyl phosphate + L-Glutamate (R03243, EC 2.6.1.9). Catalysed by histidinol-phosphate aminotransferase: hisC (syc0516_c).
Step 8: L-Histidinol phosphate <=> L-Histidinol. Reaction R03013. No gene is listed for this step.
Step 9: L-Histidinol <=> L-Histidinal. L-Histidinol + NAD+ <=> L-Histidinal + NADH + H+ (R03012, EC 1.1.1.23). Catalysed by histidinol dehydrogenase: hisD (syc2504_c).
Step 10: L-Histidinal <=> L-Histidine. L-Histidinal + H2O + NAD+ <=> L-Histidine + NADH + H+ (R01163, EC 1.1.1.23). Catalysed by histidinol dehydrogenase: hisD.

Phylloquinone biosynthesis, chorismate (+ phytyl-PP) => phylloquinol (module M00932, partly present)
Step 1: Chorismate <=> Isochorismate (R01717, EC 5.4.4.2). Catalysed by menaquinone-specific isochorismate synthase: menF (syc1908_d).
Step 2: Isochorismate <=> 2-Succinyl-5-enolpyruvyl-6-hydroxy-3-cyclohexene-1-carboxylate. Isochorismate + 2-Oxoglutarate <=> 2-Succinyl-5-enolpyruvyl-6-hydroxy-3-cyclohexene-1-carboxylate + CO2 (R08165, EC 2.2.1.9). Catalysed by 2-succinyl-5-enolpyruvyl-6-hydroxy-3-cyclohexene-1-carboxylate synthase: menD (syc0121_d).
Step 3: 2-Succinyl-5-enolpyruvyl-6-hydroxy-3-cyclohexene-1-carboxylate <=> (1R,6R)-6-Hydroxy-2-succinylcyclohexa-2,4-diene-1-carboxylate. Reaction R08166. No gene is listed for this step.
Step 4: (1R,6R)-6-Hydroxy-2-succinylcyclohexa-2,4-diene-1-carboxylate <=> 2-Succinylbenzoate. 2-Succinylbenzoate + H2O <=> (1R,6R)-6-Hydroxy-2-succinylcyclohexa-2,4-diene-1-carboxylate (R04031, EC 4.2.1.113). Catalysed by o-succinylbenzoate synthase: menC (syc0526_c).
Step 5: 2-Succinylbenzoate <=> 2-Succinylbenzoyl-CoA. ATP + 2-Succinylbenzoate + CoA <=> AMP + Diphosphate + 2-Succinylbenzoyl-CoA (R04030, EC 6.2.1.26). Catalysed by o-succinylbenzoate---CoA ligase: menE (syc0525_c).
Step 6: 2-Succinylbenzoyl-CoA <=> 1,4-Dihydroxy-2-naphthoyl-CoA. 2-Succinylbenzoyl-CoA <=> 1,4-Dihydroxy-2-naphthoyl-CoA + H2O (R07263, EC 4.1.3.36). Catalysed by naphthoate synthase: menB (syc0926_d).
Step 7: 1,4-Dihydroxy-2-naphthoyl-CoA <=> 1,4-Dihydroxy-2-naphthoate. 1,4-Dihydroxy-2-naphthoyl-CoA + H2O <=> 1,4-Dihydroxy-2-naphthoate + CoA (R07262, EC 3.1.2.28). Catalysed by 1,4-dihydroxy-2-naphthoyl-CoA hydrolase: syc2347_c.
Step 8: 1,4-Dihydroxy-2-naphthoate => 2-Carboxy-1,4-naphthoquinone. Reaction R12254. No gene is listed for this step.
Step 9: 2-Carboxy-1,4-naphthoquinone + Phytyl diphosphate <=> 2-Phytyl-1,4-naphthoquinone. Phytyl diphosphate + 2-Carboxy-1,4-naphthoquinone <=> 2-Phytyl-1,4-naphthoquinone + Diphosphate + CO2 (R12255, EC 2.5.1.130). Catalysed by 2-carboxy-1,4-naphthoquinone phytyltransferase: menA (syc0189_d).
Step 10: 2-Phytyl-1,4-naphthoquinone <=> Demethylphylloquinol. 2-Phytyl-1,4-naphthoquinone + NADPH + H+ <=> Demethylphylloquinol + NADP+ (R11061, EC 1.6.5.12). Catalysed by demethylphylloquinone reductase: ndbB (syc1598_c).
Step 11: Demethylphylloquinol <=> Phylloquinol. Demethylphylloquinol + S-Adenosyl-L-methionine <=> Phylloquinol + S-Adenosyl-L-homocysteine (R04994, EC 2.1.1.329). Catalysed by demethylphylloquinol methyltransferase: ubiE (syc0450_d).

Riboflavin biosynthesis, plants and bacteria, GTP => riboflavin/FMN/FAD (module M00125, partly present)
Step 1: GTP <=> 2,5-Diamino-6-(5-phospho-D-ribosylamino)pyrimidin-4(3H)-one. GTP + 4 H2O <=> Formate + 2,5-Diamino-6-(5-phospho-D-ribosylamino)pyrimidin-4(3H)-one + 2 Orthophosphate (R00425, EC 3.5.4.25). Catalysed by 3,4-dihydroxy 2-butanone 4-phosphate synthase / GTP cyclohydrolase II: ribA (syc0124_d).
Step 2: 2,5-Diamino-6-(5-phospho-D-ribosylamino)pyrimidin-4(3H)-one <=> 5-Amino-6-(5'-phosphoribosylamino)uracil. 2,5-Diamino-6-(5-phospho-D-ribosylamino)pyrimidin-4(3H)-one + H2O <=> 5-Amino-6-(5'-phosphoribosylamino)uracil + Ammonia (R03459, EC 3.5.4.26). Catalysed by diaminohydroxyphosphoribosylaminopyrimidine deaminase / 5-amino-6-(5-phosphoribosylamino)uracil reductase: ribD (syc1308_d).
Step 3: 5-Amino-6-(5'-phosphoribosylamino)uracil <=> 5-Amino-6-(5'-phospho-D-ribitylamino)uracil. 5-Amino-6-(5'-phospho-D-ribitylamino)uracil + NADP+ <=> 5-Amino-6-(5'-phosphoribosylamino)uracil + NADPH + H+ (R03458, EC 1.1.1.193). Catalysed by diaminohydroxyphosphoribosylaminopyrimidine deaminase / 5-amino-6-(5-phosphoribosylamino)uracil reductase: ribD.
Step 4: 5-Amino-6-(5'-phospho-D-ribitylamino)uracil <=> 5-Amino-6-(1-D-ribitylamino)uracil. Reaction R07280. No gene is listed for this step.
Step 5: New starting compound: D-Ribulose 5-phosphate <=> L-3,4-Dihydroxybutan-2-one 4-phosphate. D-Ribulose 5-phosphate <=> L-3,4-Dihydroxybutan-2-one 4-phosphate + Formate (R07281, EC 4.1.99.12). Catalysed by 3,4-dihydroxy 2-butanone 4-phosphate synthase / GTP cyclohydrolase II: ribA.
Step 6: 5-Amino-6-(1-D-ribitylamino)uracil + L-3,4-Dihydroxybutan-2-one 4-phosphate <=> 6,7-Dimethyl-8-(D-ribityl)lumazine. 5-Amino-6-(1-D-ribitylamino)uracil + L-3,4-Dihydroxybutan-2-one 4-phosphate <=> 6,7-Dimethyl-8-(D-ribityl)lumazine + 2 H2O + Orthophosphate (R04457, EC 2.5.1.78). Catalysed by 6,7-dimethyl-8-ribityllumazine synthase: ribH (syc1854_d).
Step 7: 6,7-Dimethyl-8-(D-ribityl)lumazine <=> Riboflavin. 2 6,7-Dimethyl-8-(D-ribityl)lumazine <=> Riboflavin + 5-Amino-6-(1-D-ribitylamino)uracil (R00066, EC 2.5.1.9). Catalysed by riboflavin synthase: ribC (syc0082_c).
Step 8: Riboflavin <=> FMN. ATP + Riboflavin <=> ADP + FMN (R00549, EC 2.7.1.26). Catalysed by riboflavin kinase / FMN adenylyltransferase: syc1028_d.
Step 9: FMN <=> FAD. ATP + FMN <=> Diphosphate + FAD (R00161, EC 2.7.7.2). Catalysed by riboflavin kinase / FMN adenylyltransferase: syc1028_d.

Photorespiration (module M00532, partly present)
Step 1: D-Ribulose 1,5-bisphosphate <=> 2-Phosphoglycolate + 3-Phospho-D-glycerate. D-Ribulose 1,5-bisphosphate + Oxygen <=> 3-Phospho-D-glycerate + 2-Phosphoglycolate (R03140, EC 4.1.1.39). Catalysed by ribulose-bisphosphate carboxylase large chain: rbcL (syc0130_c); ribulose-bisphosphate carboxylase small chain: rbcS (syc0129_c).
Step 2: 2-Phosphoglycolate <=> Glycolate. 2-Phosphoglycolate + H2O <=> Glycolate + Orthophosphate (R01334, EC 3.1.3.18). Catalysed by phosphoglycolate phosphatase: syc0837_d, cbbZp (syc1497_d).
Step 3: Glycolate + Oxygen <=> Glyoxylate + Hydrogen peroxide (R00475, EC 1.1.3.15). Catalysed by glycolate dehydrogenase FAD-linked subunit: glcD (syc1237_d); glycolate dehydrogenase FAD-binding subunit: glcE (syc2373_d); glycolate dehydrogenase iron-sulfur subunit: glcF (syc2374_d).
Step 4: Hydrogen peroxide <=> Oxygen. Reaction R00009. No gene is listed for this step.
Step 5: From the product of step 3: Glyoxylate + L-Glutamate <=> 2-Oxoglutarate + Glycine. Glycine + 2-Oxoglutarate <=> Glyoxylate + L-Glutamate (R00372, EC 2.6.1.44). Catalysed by alanine-glyoxylate transaminase / serine-glyoxylate transaminase / serine-pyruvate transaminase: spt (syc1934_c).
  Alternative to step 5: Glyoxylate => Glycine. L-Alanine + Glyoxylate <=> Pyruvate + Glycine (R00369, EC 2.6.1.44). Catalysed by alanine-glyoxylate transaminase / serine-glyoxylate transaminase / serine-pyruvate transaminase: spt.
Step 6: Glycine <=> L-Serine. 5,10-Methylenetetrahydrofolate + Glycine + H2O <=> Tetrahydrofolate + L-Serine (R00945, EC 2.1.2.1). Catalysed by glycine hydroxymethyltransferase: gylA (syc1231_d).
Step 7: L-Serine + Glyoxylate <=> Hydroxypyruvate + Glycine (R00588, EC 2.6.1.45). Catalysed by alanine-glyoxylate transaminase / serine-glyoxylate transaminase / serine-pyruvate transaminase: spt.
Step 8: Hydroxypyruvate <=> D-Glycerate. Reaction R01388 or R01392. No gene is listed for this step.
Step 9: D-Glycerate <=> 3-Phospho-D-glycerate. ATP + D-Glycerate <=> ADP + 3-Phospho-D-glycerate (R01514, EC 2.7.1.31). Catalysed by D-glycerate 3-kinase: syc0548_c.
Step 10: From the product of step 7: Glycine <=> Ammonia. Glycine + Tetrahydrofolate + NAD+ <=> 5,10-Methylenetetrahydrofolate + Ammonia + CO2 + NADH + H+ (R01221, EC 1.4.1.27). Catalysed by glycine cleavage system P protein (glycine dehydrogenase): gcvP (syc2046_c); dihydrolipoyl dehydrogenase: phdD (syc0352_d); glycine cleavage system T protein (aminomethyltransferase): gcvT (syc1794_c); glycine cleavage system H protein: gcvH (syc2047_c).

Shikimate pathway, phosphoenolpyruvate + erythrose-4P => chorismate (module M00022, partly present)
Step 1: Phosphoenolpyruvate + D-Erythrose 4-phosphate <=> 2-Dehydro-3-deoxy-D-arabino-heptonate 7-phosphate. Phosphoenolpyruvate + D-Erythrose 4-phosphate + H2O <=> 2-Dehydro-3-deoxy-D-arabino-heptonate 7-phosphate + Orthophosphate (R01826, EC 2.5.1.54). Catalysed by 3-deoxy-7-phosphoheptulonate synthase: aroF (syc1605_c).
Step 2: 2-Dehydro-3-deoxy-D-arabino-heptonate 7-phosphate <=> 3-Dehydroquinate. 2-Dehydro-3-deoxy-D-arabino-heptonate 7-phosphate <=> 3-Dehydroquinate + Orthophosphate (R03083, EC 4.2.3.4). Catalysed by 3-dehydroquinate synthase: syc0996_d.
Step 3: 3-Dehydroquinate <=> 3-Dehydroshikimate. 3-Dehydroquinate <=> 3-Dehydroshikimate + H2O (R03084, EC 4.2.1.10). Catalysed by 3-dehydroquinate dehydratase II: aroQ (syc0627_d).
Step 4: 3-Dehydroshikimate <=> Shikimate. Reaction R02413. No gene is listed for this step.
Step 5: Shikimate <=> Shikimate 3-phosphate. ATP + Shikimate <=> ADP + Shikimate 3-phosphate (R02412, EC 2.7.1.71). Catalysed by shikimate kinase: aroK (syc0646_d).
Step 6: Shikimate 3-phosphate <=> 5-O-(1-Carboxyvinyl)-3-phosphoshikimate. Phosphoenolpyruvate + Shikimate 3-phosphate <=> Orthophosphate + 5-O-(1-Carboxyvinyl)-3-phosphoshikimate (R03460, EC 2.5.1.19). Catalysed by 3-phosphoshikimate 1-carboxyvinyltransferase: aroA (syc1281_d).
Step 7: 5-O-(1-Carboxyvinyl)-3-phosphoshikimate <=> Chorismate. 5-O-(1-Carboxyvinyl)-3-phosphoshikimate <=> Chorismate + Orthophosphate (R01714, EC 4.2.3.5). Catalysed by chorismate synthase: aroC (syc1300_c).

Ornithine-ammonia cycle (module M00978, partly present)
Step 1: Ammonia <=> L-Glutamine. ATP + L-Glutamate + Ammonia <=> ADP + Orthophosphate + L-Glutamine (R00253, EC 6.3.1.2). Catalysed by glutamine synthetase: glnN (syc1338_c), glnA (syc1804_d), glnA (syc1938_d).
Step 2: L-Glutamine <=> Carbamoyl phosphate. 2 ATP + L-Glutamine + HCO3- + H2O <=> 2 ADP + Orthophosphate + L-Glutamate + Carbamoyl phosphate (R00575, EC 6.3.5.5). Catalysed by carbamoyl-phosphate synthase large subunit: pyrA (syc0819_c); carbamoyl-phosphate synthase small subunit: carA (syc1970_d).
Step 3: Carbamoyl phosphate <=> L-Citrulline. Carbamoyl phosphate + L-Ornithine <=> Orthophosphate + L-Citrulline (R01398, EC 2.1.3.3). Catalysed by ornithine carbamoyltransferase: argF (syc1592_c).
Step 4: L-Citrulline <=> N-(L-Arginino)succinate. ATP + L-Citrulline + L-Aspartate <=> AMP + Diphosphate + N-(L-Arginino)succinate (R01954, EC 6.3.4.5). Catalysed by argininosuccinate synthase: argG (syc1488_c).
Step 5: N-(L-Arginino)succinate <=> L-Arginine. N-(L-Arginino)succinate <=> Fumarate + L-Arginine (R01086, EC 4.3.2.1). Catalysed by argininosuccinate lyase: argH (syc1629_c).
Step 6: L-Arginine <=> CO2 + Ammonia. Reaction R13308. No gene is listed for this step.

Trehalose biosynthesis, D-glucose-1P => trehalose (module M00565, partly present)
Step 1: D-Glucose 1-phosphate <=> ADP-glucose. ATP + D-Glucose 1-phosphate <=> Diphosphate + ADP-glucose (R00948, EC 2.7.7.27). Catalysed by glucose-1-phosphate adenylyltransferase: glgC (syc0921_d).
Step 2: ADP-glucose <=> Amylose. ADP-glucose + Amylose <=> ADP + Amylose (R02421, EC 2.4.1.21). Catalysed by starch synthase: glgA (syc1589_d).
Step 3: Amylose <=> Starch (R02110, EC 2.4.1.18). Catalysed by 1,4-alpha-glucan branching enzyme: glgB (syc0464_c); 1,4-alpha-glucan branching enzyme: syc2206_d.
Step 4: Starch <=> Maltodextrin. Starch + n H2O <=> (n+1) Maltodextrin (R11261, EC 3.2.1.68). Catalysed by isoamylase: glgX (syc1418_d).
Step 5: Maltodextrin <=> 1-alpha-D-[(1->4)-alpha-D-Glucosyl](n-1)-alpha-D-glucopyranoside. Reaction R01824. No gene is listed for this step.
Step 6: 1-alpha-D-[(1->4)-alpha-D-Glucosyl](n-1)-alpha-D-glucopyranoside <=> alpha,alpha-Trehalose. Reaction R11256. No gene is listed for this step.

Phenylalanine biosynthesis, chorismate => phenylpyruvate => phenylalanine (module M00024, partly present)
Step 1: Chorismate <=> Prephenate (R01715, EC 5.4.99.5). Catalysed by chorismate mutase: aroH (syc2179_d).
Step 2: Prephenate <=> Phenylpyruvate. Prephenate <=> Phenylpyruvate + H2O + CO2 (R01373, EC 4.2.1.51). Catalysed by prephenate dehydratase: pheA (syc0659_c).
Step 3: Phenylpyruvate <=> L-Phenylalanine. L-Phenylalanine + 2-Oxoglutarate <=> Phenylpyruvate + L-Glutamate (R00694, EC 2.6.1.1, 2.6.1.9). Catalysed by aspartate aminotransferase: aspC (syc1565_c); histidinol-phosphate aminotransferase: hisC.

Pantothenate biosynthesis, valine/L-aspartate => pantothenate (module M00119, partly present)
Step 1: L-Valine <=> 3-Methyl-2-oxobutanoic acid. Reaction R01214 (livE), as in step 5 of module M00019.
Step 2: 3-Methyl-2-oxobutanoic acid <=> 2-Dehydropantoate. 5,10-Methylenetetrahydrofolate + 3-Methyl-2-oxobutanoic acid + H2O <=> Tetrahydrofolate + 2-Dehydropantoate (R01226, EC 2.1.2.11). Catalysed by 3-methyl-2-oxobutanoate hydroxymethyltransferase: panB (syc1724_c).
Step 3: 2-Dehydropantoate <=> (R)-Pantoate. Reaction R02472. No gene is listed for this step.
Step 4: New starting compound: L-Aspartate <=> beta-Alanine. Reaction R00489. No gene is listed for this step.
Step 5: (R)-Pantoate + beta-Alanine <=> Pantothenate. ATP + (R)-Pantoate + beta-Alanine <=> AMP + Diphosphate + Pantothenate (R02473, EC 6.3.2.1). Catalysed by pantoate ligase / CMP/dCMP kinase: panC (syc0399_d).

Further reactions
  2-Methyl-6-phytylquinol <=> 2,3-Dimethyl-5-phytylquinol. 2-Methyl-6-phytylquinol + S-Adenosyl-L-methionine <=> 2,3-Dimethyl-5-phytylquinol + S-Adenosyl-L-homocysteine (R07501, EC 2.1.1.295). Catalysed by MPBQ/MSBQ methyltransferase: syc0927_c.
  6-Geranylgeranyl-2-methylbenzene-1,4-diol <=> 6-Geranylgeranyl-2,3-dimethylbenzene-1,4-diol. S-Adenosyl-L-methionine + 6-Geranylgeranyl-2-methylbenzene-1,4-diol <=> S-Adenosyl-L-homocysteine + 6-Geranylgeranyl-2,3-dimethylbenzene-1,4-diol (R10710, EC 2.1.1.295). Catalysed by MPBQ/MSBQ methyltransferase: syc0927_c.
  trans-Anhydromevalonate 5-phosphate <=> Isopentenyl phosphate. trans-Anhydromevalonate 5-phosphate <=> Isopentenyl phosphate + CO2 (R12895, EC 4.1.1.126). Catalysed by flavin prenyltransferase: ubiX (syc2185_d).
  Chorismate <=> 4-Hydroxybenzoate. 4-Hydroxybenzoate + Pyruvate <=> Chorismate (R01302, EC 4.1.3.40). Catalysed by chorismate lyase: ycf21 (syc1413_d).
  4-Hydroxybenzoate + all-trans-Polyprenyl diphosphate <=> 4-Hydroxy-3-polyprenylbenzoate. all-trans-Polyprenyl diphosphate + 4-Hydroxybenzoate <=> 4-Hydroxy-3-polyprenylbenzoate + Diphosphate (R05000, EC 2.5.1.39). Catalysed by 4-hydroxybenzoate polyprenyltransferase: ubiA (syc2131_d).
  4-Hydroxy-3-polyprenylbenzoate <=> 2-Polyprenylphenol. 2-Polyprenylphenol + CO2 <=> 4-Hydroxy-3-polyprenylbenzoate (R04985, EC 4.1.1.98). Catalysed by 4-hydroxy-3-polyprenylbenzoate decarboxylase: ubiD (syc1522_d); flavin prenyltransferase: ubiX.
  2-Polyprenyl-6-methoxyphenol <=> 2-Methoxy-6-all-trans-polyprenyl-1,4-benzoquinol. 2-Polyprenyl-6-methoxyphenol + Oxygen <=> 2-Methoxy-6-all-trans-polyprenyl-1,4-benzoquinol + H2O (R12658, EC 1.14.13.-). Catalysed by 2-octaprenyl-6-methoxyphenol hydroxylase: ubiH (syc2038_c).
